# Cardiolipin Biosynthesis CL(16:0/18:1(11Z)/18:1(11Z)/20:4(5Z,8Z,11Z,14Z)) (SMP0068618, PW069631)

Organism: Mus musculus
Category: Metabolic

## Summary
Cardiolipin (CL) is an important component of the inner mitochondrial membrane where it constitutes about 20% of the total lipid composition. It is essential for the optimal function of numerous enzymes that are involved in mitochondrial energy metabolism (Wikipedia). Cardiolipin biosynthesis occurs mainly in the mitochondria, but there also exists an alternative synthesis route for CDP-diacylglycerol that takes place in the endoplasmic reticulum. This second route may supplement this pathway. All membrane-localized enzymes are coloured dark green in the image. First, dihydroxyacetone phosphate (or glycerone phosphate) from glycolysis is used by the cytosolic enzyme glycerol-3-phosphate dehydrogenase [NAD(+)] to synthesize sn-glycerol 3-phosphate. Second, the mitochondrial outer membrane enzyme glycerol-3-phosphate acyltransferase esterifies an acyl-group to the sn-1 position of sn-glycerol 3-phosphate to form 1-acyl-sn-glycerol 3-phosphate (lysophosphatidic acid or LPA). Third, the enzyme 1-acyl-sn-glycerol-3-phosphate acyltransferase converts LPA into phosphatidic acid (PA or 1,2-diacyl-sn-glycerol 3-phosphate) by esterifying an acyl-group to the sn-2 position of the glycerol backbone. PA is then transferred to the inner mitochondrial membrane to continue cardiolipin synthesis. Fourth, magnesium-dependent phosphatidate cytidylyltransferase catalyzes the conversion of PA into CDP-diacylglycerol. Fifth, CDP-diacylglycerol--glycerol-3-phosphate 3-phosphatidyltransferase synthesizes phosphatidylglycerophosphate (PGP). Sixth, phosphatidylglycerophosphatase and protein-tyrosine phosphatase dephosphorylates PGP to form phosphatidylglycerol (PG). Last, cardiolipin synthase catalyzes the synthesis of cardiolipin by transferring a phosphatidyl group from a second CDP-diacylglycerol to PG. It requires a divalent metal cation cofactor.

## Reactions
1. NADH + Dihydroxyacetone phosphate + Hydrogen Ion => NAD + Glycerol 3-phosphate; catalysed by Glycerol-3-phosphate dehydrogenase [NAD(+)], cytoplasmic (Gpd1)
2. Palmityl-CoA + Glycerol 3-phosphate => Coenzyme A + LPA(16:0/0:0); catalysed by Glycerol-3-phosphate acyltransferase 1, mitochondrial (Gpam)
3. LPA(16:0/0:0) + cis-Vaccenoyl-CoA => Coenzyme A + PA(16:0/18:1(11Z)); catalysed by 1-acyl-sn-glycerol-3-phosphate acyltransferase epsilon (Agpat5)
4. Transport: PA(16:0/18:1(11Z)) [Mitochondrial Outer Membrane] => PA(16:0/18:1(11Z)) [Mitochondrial Inner Membrane]
5. Cytidine triphosphate + PA(16:0/18:1(11Z)) => CDP-DG(16:0/18:1(11Z)) + Pyrophosphate; catalysed by Phosphatidate cytidylyltransferase 2 (Cds2); EC 2.7.7.41
6. CDP-DG(16:0/18:1(11Z)) + Glycerol 3-phosphate => Cytidine monophosphate + PGP(16:0/18:1(11Z)); catalysed by CDP-diacylglycerol--glycerol-3-phosphate 3-phosphatidyltransferase, mitochondrial (Pgs1); EC 2.7.8.5
7. Water + PGP(16:0/18:1(11Z)) => PG(16:0/18:1(11Z)) + Phosphate; catalysed by Phosphatidylglycerophosphatase and protein-tyrosine phosphatase 1 (Ptpmt1)
8. CDP-DG(18:1(11Z)/20:4(5Z,8Z,11Z,14Z)) + PG(16:0/18:1(11Z)) => CL(16:0/18:1(11Z)/18:1(11Z)/20:4(5Z,8Z,11Z,14Z)) + Cytidine monophosphate; catalysed by Cardiolipin synthase (CMP-forming) (Crls1)

## Linked pathways
Glycolysis via Dihydroxyacetone phosphate

## Proteins
Glycerol-3-phosphate acyltransferase 1, mitochondrial (Gpam, Q61586); Phosphatidylglycerophosphatase and protein-tyrosine phosphatase 1 (Ptpmt1, Q66GT5); CDP-diacylglycerol--glycerol-3-phosphate 3-phosphatidyltransferase, mitochondrial (Pgs1, Q8BHF7); Phosphatidate cytidylyltransferase 2 (Cds2, Q99L43); 1-acyl-sn-glycerol-3-phosphate acyltransferase epsilon (Agpat5, Q9D1E8); Cardiolipin synthase (CMP-forming) (Crls1, Q80ZM8); Glycerol-3-phosphate dehydrogenase [NAD(+)], cytoplasmic (Gpd1, P13707)

## Metabolites
CDP-DG(16:0/18:1(11Z)); CDP-DG(18:1(11Z)/20:4(5Z,8Z,11Z,14Z)); CL(16:0/18:1(11Z)/18:1(11Z)/20:4(5Z,8Z,11Z,14Z)); Coenzyme A; Cytidine monophosphate; Cytidine triphosphate; Dihydroxyacetone phosphate; Glycerol 3-phosphate; Hydrogen Ion; LPA(16:0/0:0); NAD; NADH; PA(16:0/18:1(11Z)); PG(16:0/18:1(11Z)); PGP(16:0/18:1(11Z)); Palmityl-CoA; Phosphate; Pyrophosphate; Water; cis-Vaccenoyl-CoA